AGORA2 Escherichia coli KTE41: Inositol phosphate metabolism
Organism: Escherichia coli KTE41
3 reactions and 1 gene.

- H2O + 1D-myo-inositol 1-phosphate(2-) => myo-inositol + phosphate in the cytosol. Myo-Inositol 1-Phosphatase (EC 3.1.3.25), encoded by WGC_RS07725. Rhea 27673; KEGG R01185; MetaNetX MNXR101570.
- H2O + 1D-myo-inositol 3-phosphate(2-) => myo-inositol + phosphate in the cytosol. Myo-Inositol 3-Phosphatase (EC 3.1.3.25), encoded by WGC_RS07725. Rhea 30742; KEGG R01187; MetaNetX MNXR101574.
- H2O + 1D-myo-inositol 4-phosphate(2-) => myo-inositol + phosphate in the cytosol. Myo-Inositol 4-Phosphatase (EC 3.1.3.25), encoded by WGC_RS07725. Rhea 30738; KEGG R01186; MetaNetX MNXR101579.